AGORA2 Escherichia coli O104 H4 str 11 02913: Sulfur metabolism
Organism: Escherichia coli O104 H4 str 11 02913
13 reactions and 21 genes.

reaction | equation | compartment | EC | gene rule | PMID
ACOASL: S-Alkyl-L-cysteine S-oxide alkyl-sulfenate-lyase | S-Alkyl-L-cysteine S-oxide <-> 2-aminoacrylic acid + Alkyl sulfenate | cytosol | - | WP_001315867.1 or BAE57_RS03925 | -
APSRmq: Adenosine phosphosulfate reductase (Menaquinol) | Menaquinol 8 + Phosphoadenosine phosphosulfate -> 2 H+ + Menaquinone 8 + adenosine 3,5-bismonophosphate(4-) + Sulfite | cytosol | 1.8.4.8 | 1240774.3.426_12.peg | -
SULRi: sulfite reductase (NADPH2) | 5 H+ + 3 NADPH + Sulfite -> 3 H2O + Hydrogen sulfide + 3 NADP+ | cytosol | 1.8.1.2 | 1240774.3.427_14.peg or 1240774.3.428_15.peg | -
TSULST: Thiosulfate thiol sulfurtransferase | 2 Reduced glutathione + thiosulfate(2-) <-> Oxidized glutathione + Hydrogen sulfide + Sulfite | cytosol | - | WP_000144575.1 | -
THSFST: Thiosulfate Sulfurtransferase | hydrogen cyanide + thiosulfate(2-) <-> H+ + Sulfite + thiocyanate | cytosol | 2.8.1.1 | BAE57_RS05965 | -
H2O2OR: thiol-containing-reductant:hydroperoxide oxidoreductase | 2 Aryl thiol + Hydroperoxide <-> H2O + alcohol + Oxidized thiol-containing reductant (R-S-S-R) | cytosol | - | WP_001068682.1 | -
MPTGPH: S-Methyl-3-phospho-1-thio-D-glycerate phosphohydrolase | H2O + S-Methyl-3-phospho-1-thio-D-glycerate <-> H+ + S-Methyl-1-thio-D-glycerate + phosphate | cytosol | - | WP_000032688.1 or BAE57_RS05755 | -
SACALDACT: Sulfoacetaldehyde acetyltransferase | phosphate + Sulfoacetaldehyde -> Acetyl phosphate + H+ + Sulfite | cytosol | 2.3.3.15 | WP_001285908.1 or BAE57_RS13920 | -
SADT2: Sulfate adenyltransferase | ATP + GTP + H2O + sulfate -> 5-adenylyl sulfate(2-) + GDP + phosphate + Diphosphate | cytosol | 2.7.7.4 | (BAE57_RS02020 or WP_000372108.1) and BAE57_RS02015 | -
TAUDO: Taurine dioxygenase | 2-Oxoglutarate + O2 + Taurine -> Aminoacetaldehyde + CO2 + H+ + Sulfite + Succinate | cytosol | 1.14.11.17 | BAE57_RS14080 | -
TFMO2: FMN-dependent monooxygenase taurine | Reduced FMN + O2 + Taurine -> Aminoacetaldehyde + FMN + H2O + H+ + Sulfite | cytosol | - | WP_000055996.1 or BAE57_RS17235 | -
PAAMOR: AMP,sulfite:thioredoxin-disulfide oxidoreductase(adenosine-5-phosphosulfate-forming) | H2O + Phosphoadenosine phosphosulfate + Reduced thioredoxin -> AMP + 2 H+ + phosphate + Sulfite + Oxidized thioredoxin | cytosol | 1.8.4.10 | BAE57_RS02080 and unknown gene | -
TRDRr: Thioredoxin reductase (EC 1.8.1.9) | H+ + NADPH + Oxidized thioredoxin <-> NADP+ + Reduced thioredoxin | cytosol | 1.8.1.9 | BAE57_RS16990 or WP_000537418.1 | -

Genes: WP_001315867.1, BAE57_RS03925, 1240774.3.426_12.peg, WP_001068682.1, WP_000032688.1, BAE57_RS05755, BAE57_RS02080, WP_001285908.1, BAE57_RS13920, BAE57_RS02020, WP_000372108.1, BAE57_RS02015, 1240774.3.427_14.peg, 1240774.3.428_15.peg, BAE57_RS14080, WP_000055996.1, BAE57_RS17235, BAE57_RS05965, BAE57_RS16990, WP_000537418.1, WP_000144575.1